Oxidative phosphorylation in Homo sapiens
Subsystem of reconC (resendislab/Modeling_Heterogeneity_Cancer_Metabolism_MICOM), a genome-scale metabolic model of Homo sapiens. It holds 7 reactions and 98 genes.

- water + diphosphate(3-) => proton + 2 hydrogenphosphate in the mitochondrion. inorganic diphosphatase (EC 3.6.1.1), encoded by PPA2 [HGNC:28883]. PMID 10542310, 15533045.
- FAD + sn-glycerol 3-phosphate(2-) => FADH2(2-) + glycerone phosphate(2-) in the mitochondrion. glycerophosphate shuttle for trasnfer of reducing equivalents, no gene assigned.
- FADH2(2-) + coenzyme Q10 => FAD + ubiquinol-10 in the mitochondrion. Complex II reaction for respiratory chain, encoded by (ETFA [HGNC:3481] and ETFB [HGNC:3482] and ETFDH [HGNC:3483]) or (ETFA [HGNC:3481] and ETFB [HGNC:3482]).
- 4 proton [mitochondrial intermembrane space] + ADP(3-) [mitochondrion] + hydrogenphosphate [mitochondrion] => 3 proton [mitochondrion] + water [mitochondrion] + ATP(4-) [mitochondrion]. ATP synthase (four protons for one ATP) (EC 3.6.3.14), encoded by (ATP5MGL [HGNC:13213] and ATP5MG [HGNC:14247] and DMAC2L [HGNC:18799] and NSF [HGNC:8016] and ATP5F1A [HGNC:823] and ATP5F1B [HGNC:830] and ATP5F1C [HGNC:833] and ATP5F1D [HGNC:837] and ATP5F1E [HGNC:838] and ATP5PB [HGNC:840] and ATP5MC2 [HGNC:842] and ATP5PD [HGNC:845] and ATP5ME [HGNC:846] and ATP5PF [HGNC:847] and ATP5MF [HGNC:848] and ATP5PO [HGNC:850]) or (ATP5MG [HGNC:14247] and NSF [HGNC:8016] and ATP5F1A [HGNC:823] and ATP5F1B [HGNC:830] and ATP5F1C [HGNC:833] and ATP5F1D [HGNC:837] and ATP5F1E [HGNC:838] and ATP5PB [HGNC:840] and ATP5MC1 [HGNC:841] and ATP5PD [HGNC:845] and ATP5ME [HGNC:846] and ATP5PF [HGNC:847] and ATP5MF [HGNC:848]) or (ATP5MG [HGNC:14247] and NSF [HGNC:8016] and ATP5F1A [HGNC:823] and ATP5F1B [HGNC:830] and ATP5F1C [HGNC:833] and ATP5F1D [HGNC:837] and ATP5F1E [HGNC:838] and ATP5PB [HGNC:840] and ATP5MC2 [HGNC:842] and ATP5PD [HGNC:845] and ATP5ME [HGNC:846] and ATP5PF [HGNC:847] and ATP5MF [HGNC:848]) or (ATP5MG [HGNC:14247] and NSF [HGNC:8016] and ATP5F1A [HGNC:823] and ATP5F1B [HGNC:830] and ATP5F1C [HGNC:833] and ATP5F1D [HGNC:837] and ATP5F1E [HGNC:838] and ATP5PB [HGNC:840] and ATP5MC3 [HGNC:843] and ATP5PD [HGNC:845] and ATP5ME [HGNC:846] and ATP5PF [HGNC:847] and ATP5MF [HGNC:848]). PMID 11959398, 12110673, 15528193.
- 2 proton [mitochondrion] + 2 ferricytochrome c [mitochondrion] + ubiquinol-10 [mitochondrion] => 4 proton [mitochondrial intermembrane space] + coenzyme Q10 [mitochondrion] + 2 ferrocytochrome c [mitochondrion]. ubiquinol-6 cytochrome c reductase, Complex III, encoded by UQCRB [HGNC:12582] and UQCRC1 [HGNC:12585] and UQCRC2 [HGNC:12586] and UQCRFS1 [HGNC:12587] and UQCRH [HGNC:12590] and CYC1 [HGNC:2579] and UQCRQ [HGNC:29594] and UQCR11 [HGNC:30862] and UQCR10 [HGNC:30863] and MT-CYB [HGNC:7427]. PMID 10453733, 11047755. INVALID ECO TERM: IFH
- 8 proton [mitochondrion] + dioxygen [mitochondrion] + 4 ferrocytochrome c [mitochondrion] => 2 water [mitochondrion] + 4 proton [mitochondrial intermembrane space] + 4 ferricytochrome c [mitochondrion]. cytochrome c oxidase, mitochondrial Complex IV, encoded by COX4I2 [HGNC:16232] and COX4I1 [HGNC:2265] and COX5A [HGNC:2267] and COX5B [HGNC:2269] and COX6A1 [HGNC:2277] and COX6A2 [HGNC:2279] and COX6B1 [HGNC:2280] and COX6C [HGNC:2285] and COX7A1 [HGNC:2287] and COX7A2 [HGNC:2288] and COX7A2L [HGNC:2289] and COX7B [HGNC:2291] and COX7C [HGNC:2292] and COX8A [HGNC:2294] and COX6B2 [HGNC:24380] and COX7B2 [HGNC:24381] and COX8C [HGNC:24382] and MT-CO1 [HGNC:7419] and MT-CO2 [HGNC:7421] and MT-CO3 [HGNC:7422]. PMID 10869362, 12241082. TV, 2% O2 lost in O2-
- 5 proton [mitochondrion] + NADH(2-) [mitochondrion] + coenzyme Q10 [mitochondrion] => 4 proton [mitochondrial intermembrane space] + NAD(1-) [mitochondrion] + ubiquinol-10 [mitochondrion]. NADH dehydrogenase, mitochondrial (EC 1.6.99.3), encoded by (NDUFA13 [HGNC:17194] and NDUFA11 [HGNC:20371] and NDUFB11 [HGNC:20372] and NDUFA12 [HGNC:23987] and TUSC3 [HGNC:30242] and MT-ND1 [HGNC:7455] and MT-ND2 [HGNC:7456] and MT-ND3 [HGNC:7458] and MT-ND4 [HGNC:7459] and MT-ND4L [HGNC:7460] and MT-ND5 [HGNC:7461] and MT-ND6 [HGNC:7462] and NDUFA1 [HGNC:7683] and NDUFA10 [HGNC:7684] and NDUFA2 [HGNC:7685] and NDUFA3 [HGNC:7686] and COXFA4 [HGNC:7687] and NDUFA5 [HGNC:7688] and NDUFA6 [HGNC:7690] and NDUFA7 [HGNC:7691] and NDUFA8 [HGNC:7692] and NDUFA9 [HGNC:7693] and NDUFAB1 [HGNC:7694] and NDUFB1 [HGNC:7695] and NDUFB10 [HGNC:7696] and NDUFB2 [HGNC:7697] and NDUFB3 [HGNC:7698] and NDUFB4 [HGNC:7699] and NDUFB5 [HGNC:7700] and NDUFB6 [HGNC:7701] and NDUFB7 [HGNC:7702] and NDUFB8 [HGNC:7703] and NDUFB9 [HGNC:7704] and NDUFC1 [HGNC:7705] and NDUFC2 [HGNC:7706] and NDUFS1 [HGNC:7707] and NDUFS2 [HGNC:7708] and NDUFS3 [HGNC:7710] and NDUFS4 [HGNC:7711] and NDUFS5 [HGNC:7712] and NDUFS6 [HGNC:7713] and NDUFS7 [HGNC:7714] and NDUFS8 [HGNC:7715] and NDUFV1 [HGNC:7716] and NDUFV2 [HGNC:7717] and NDUFV3 [HGNC:7719]) or (NDUFA13 [HGNC:17194] and NDUFA11 [HGNC:20371] and NDUFA12 [HGNC:23987] and TUSC3 [HGNC:30242] and MT-ND1 [HGNC:7455] and MT-ND2 [HGNC:7456] and MT-ND3 [HGNC:7458] and MT-ND4 [HGNC:7459] and MT-ND4L [HGNC:7460] and MT-ND5 [HGNC:7461] and MT-ND6 [HGNC:7462] and NDUFA1 [HGNC:7683] and NDUFA10 [HGNC:7684] and NDUFA2 [HGNC:7685] and NDUFA3 [HGNC:7686] and COXFA4 [HGNC:7687] and NDUFA5 [HGNC:7688] and NDUFA6 [HGNC:7690] and NDUFA7 [HGNC:7691] and NDUFA8 [HGNC:7692] and NDUFA9 [HGNC:7693] and NDUFAB1 [HGNC:7694] and NDUFB1 [HGNC:7695] and NDUFB10 [HGNC:7696] and NDUFB2 [HGNC:7697] and NDUFB3 [HGNC:7698] and NDUFB4 [HGNC:7699] and NDUFB5 [HGNC:7700] and NDUFB6 [HGNC:7701] and NDUFB7 [HGNC:7702] and NDUFB8 [HGNC:7703] and NDUFB9 [HGNC:7704] and NDUFC1 [HGNC:7705] and NDUFC2 [HGNC:7706] and NDUFS1 [HGNC:7707] and NDUFS2 [HGNC:7708] and NDUFS3 [HGNC:7710] and NDUFS4 [HGNC:7711] and NDUFS5 [HGNC:7712] and NDUFS6 [HGNC:7713] and NDUFS7 [HGNC:7714] and NDUFS8 [HGNC:7715] and NDUFV1 [HGNC:7716] and NDUFV2 [HGNC:7717] and NDUFV3 [HGNC:7719]). PMID 19185523, 19185524, 7180843.

Genes: PPA2, ETFA, ETFB, ETFDH, ATP5MGL, ATP5MG, DMAC2L, NSF, ATP5F1A, ATP5F1B, ATP5F1C, ATP5F1D, ATP5F1E, ATP5PB, ATP5MC2, ATP5PD, ATP5ME, ATP5PF, ATP5MF, ATP5PO, ATP5MC1, ATP5MC3, UQCRB, UQCRC1, UQCRC2, UQCRFS1, UQCRH, CYC1, UQCRQ, UQCR11, UQCR10, MT-CYB, NDUFA13, NDUFA11, NDUFB11, NDUFA12, TUSC3, MT-ND1, MT-ND2, MT-ND3, MT-ND4, MT-ND4L, MT-ND5, MT-ND6, NDUFA1, NDUFA10, NDUFA2, NDUFA3, COXFA4, NDUFA5, NDUFA6, NDUFA7, NDUFA8, NDUFA9, NDUFAB1, NDUFB1, NDUFB10, NDUFB2, NDUFB3, NDUFB4, NDUFB5, NDUFB6, NDUFB7, NDUFB8, NDUFB9, NDUFC1, NDUFC2, NDUFS1, NDUFS2, NDUFS3, NDUFS4, NDUFS5, NDUFS6, NDUFS7, NDUFS8, NDUFV1, NDUFV2, NDUFV3, COX4I2, COX4I1, COX5A, COX5B, COX6A1, COX6A2, COX6B1, COX6C, COX7A1, COX7A2, COX7A2L, COX7B, COX7C, COX8A, COX6B2, COX7B2, COX8C, MT-CO1, MT-CO2, MT-CO3